KBase model GCF_000507245.1: Arginine and proline metabolism
Organism: Salinispira pacifica
20 reactions and 16 genes.
The model file names no subsystems; reactions are grouped by the subsystem or pathway that their identifiers have in BiGG, VMH, KEGG or MetaCyc, so a group may be only a fragment of its pathway.

- H2O + L-Arginine -> NH3 + Citrulline in the cytosol. L-Arginine iminohydrolase (EC 3.5.3.6), encoded by L21SP2_RS00830 and L21SP2_RS04745. KEGG R00552.
- FAD + L-Proline <-> FADH2 + 1-Pyrroline-5-carboxylate in the cytosol. Proline dehydrogenase (EC 1.5.99.8), encoded by L21SP2_RS10880.
- NADP + L-Proline <-> NADPH + 2 H+ + 1-Pyrroline-5-carboxylate in the cytosol. L-Proline:NADP+ 5-oxidoreductase (EC 1.5.1.2), encoded by L21SP2_RS10460. KEGG R01251.
- NAD + L-Proline <-> NADH + 2 H+ + 1-Pyrroline-5-carboxylate in the cytosol. L-Proline:NAD+ 5-oxidoreductase (EC 1.5.1.2), encoded by L21SP2_RS10460. KEGG R01248.
- 2-Oxoglutarate + N-Acetylornithine <-> L-Glutamate + 2-Acetamido-5-oxopentanoate in the cytosol. N2-Acetyl-L-ornithine:2-oxoglutarate aminotransferase (EC 2.6.1.11), encoded by L21SP2_RS14205. KEGG R02283.
- ATP + L-Glutamate <-> ADP + L-Glutamyl 5-phosphate in the cytosol. ATP:L-glutamate 5-phosphotransferase (EC 2.7.2.11), encoded by L21SP2_RS02200. KEGG R00239.
- NADPH + H+ + L-Glutamyl 5-phosphate -> NADP + Phosphate + L-Glutamate5-semialdehyde in the cytosol. L-glutamate-5-semialdehyde:NADP+ 5-oxidoreductase (phosphorylating) (EC 1.2.1.41), encoded by L21SP2_RS02205. KEGG R03313.
- L-Glutamate5-semialdehyde -> H2O + H+ + 1-Pyrroline-5-carboxylate in the cytosol. L-glutamate 5-semialdehyde dehydratase (spontaneous), no gene assigned. KEGG R03314.
- H2O + NAD + L-Glutamate5-semialdehyde -> NADH + L-Glutamate + 2 H+ in the cytosol. L-Glutamate 5-semialdehyde:NAD+ oxidoreductase (EC 1.2.1.88, 1.5.1.12), encoded by L21SP2_RS10880. KEGG R00245.
- Acetyl-CoA + L-Glutamate -> CoA + H+ + N-Acetyl-L-glutamate in the cytosol. Acetyl-CoA:L-glutamate N-acetyltransferase (EC 2.3.1.1), encoded by L21SP2_RS13375 and L21SP2_RS15260. KEGG R00259.
- L-Glutamate + N-Acetylornithine <-> Ornithine + N-Acetyl-L-glutamate in the cytosol. N2-Acetyl-L-ornithine:L-glutamate N-acetyltransferase (EC 2.3.1.35), encoded by L21SP2_RS13375. KEGG R02282.
- Ornithine + Carbamoylphosphate -> Phosphate + H+ + Citrulline in the cytosol. Carbamoyl-phosphate:L-ornithine carbamoyltransferase (EC 2.1.3.3), encoded by L21SP2_RS04750. KEGG R01398.
- Ornithine + H+ -> CO2 + Putrescine in the cytosol. L-ornithine carboxy-lyase (putrescine-forming) (EC 4.1.1.17), no gene assigned. KEGG R00670.
- ATP + N-Acetyl-L-glutamate <-> ADP + n-acetylglutamyl-phosphate in the cytosol. ATP:N-acetyl-L-glutamate 5-phosphotransferase (EC 2.7.2.8), encoded by L21SP2_RS14200. KEGG R02649.
- NADPH + H+ + n-acetylglutamyl-phosphate -> NADP + Phosphate + 2-Acetamido-5-oxopentanoate in the cytosol. N-acetyl-L-glutamate-5-semialdehyde:NADP+ 5-oxidoreductase (phosphrylating) (EC 1.2.1.38), encoded by L21SP2_RS14195. KEGG R03443.
- L-Arginine + H+ -> CO2 + Agmatine in the cytosol. L-arginine carboxy-lyase (agmatine-forming) (EC 4.1.1.19), encoded by L21SP2_RS11190. KEGG R00566.
- H2O + Agmatine -> Urea + Putrescine in the cytosol. Agmatine amidinohydrolase (EC 3.5.3.11), encoded by L21SP2_RS11205. KEGG R01157.
- FAD + trans-4-Hydroxy-L-proline <-> FADH2 + 3-Hydroxy-L-1-pyrroline-5-carboxylate in the cytosol. trans-4-Hydroxy-L-proline:(acceptor) oxidoreductase (EC 1.5.-.-), encoded by L21SP2_RS10880. KEGG R03295.
- H2O + NADP + 4-Aminobutanal -> NADPH + 2 H+ + GABA in the cytosol. 4-Aminobutyraldehyde:NAD+ oxidoreductase (EC 1.2.1.3), encoded by L21SP2_RS13145 and L21SP2_RS14230. KEGG R01986.
- H2O + NAD + 4-Aminobutanal -> NADH + 2 H+ + GABA in the cytosol. 4-aminobutanal:NAD+ 1-oxidoreductase (EC 1.2.1.-, 1.2.1.19, 1.2.1.3), encoded by L21SP2_RS13145 and L21SP2_RS14230. KEGG R02549.

Genes: L21SP2_RS02200, L21SP2_RS13375, L21SP2_RS15260, L21SP2_RS00830, L21SP2_RS04745, L21SP2_RS10880, L21SP2_RS14205, L21SP2_RS11190, L21SP2_RS14200, L21SP2_RS10460, L21SP2_RS11205, L21SP2_RS13145, L21SP2_RS14230, L21SP2_RS02205, L21SP2_RS14195, L21SP2_RS04750